Cardiolipin Biosynthesis CL(a-13:0/i-13:0/i-19:0/i-24:0)[rac] (PW387272)

Organism: Homo sapiens
Category: Metabolic

Summary
Cardiolipin (CL) is an important component of the inner mitochondrial membrane where it constitutes about 20% of the total lipid composition. It is essential for the optimal function of numerous enzymes that are involved in mitochondrial energy metabolism (Wikipedia). Cardiolipin biosynthesis occurs mainly in the mitochondria, but there also exists an alternative synthesis route for CDP-diacylglycerol that takes place in the endoplasmic reticulum. This second route may supplement this pathway. All membrane-localized enzymes are coloured dark green in the image. First, dihydroxyacetone phosphate (or glycerone phosphate) from glycolysis is used by the cytosolic enzyme glycerol-3-phosphate dehydrogenase [NAD(+)] to synthesize sn-glycerol 3-phosphate. Second, the mitochondrial outer membrane enzyme glycerol-3-phosphate acyltransferase esterifies an acyl-group to the sn-1 position of sn-glycerol 3-phosphate to form 1-acyl-sn-glycerol 3-phosphate (lysophosphatidic acid or LPA). Third, the enzyme 1-acyl-sn-glycerol-3-phosphate acyltransferase converts LPA into phosphatidic acid (PA or 1,2-diacyl-sn-glycerol 3-phosphate) by esterifying an acyl-group to the sn-2 position of the glycerol backbone. PA is then transferred to the inner mitochondrial membrane to continue cardiolipin synthesis. Fourth, magnesium-dependent phosphatidate cytidylyltransferase catalyzes the conversion of PA into CDP-diacylglycerol. Fifth, CDP-diacylglycerol--glycerol-3-phosphate 3-phosphatidyltransferase synthesizes phosphatidylglycerophosphate (PGP). Sixth, phosphatidylglycerophosphatase and protein-tyrosine phosphatase dephosphorylates PGP to form phosphatidylglycerol (PG). Last, cardiolipin synthase catalyzes the synthesis of cardiolipin by transferring a phosphatidyl group from a second CDP-diacylglycerol to PG. It requires a divalent metal cation cofactor.

Reactions among these elements
1. Dihydroxyacetone phosphate + NADH => Glycerol 3-phosphate + NAD; catalyst: Glycerol-3-phosphate dehydrogenase [NAD(+)], cytoplasmic (GPD1)
2. Anteisotridecanoyl-CoA + Glycerol 3-phosphate => Coenzyme A + LysoPA(a-13:0/0:0); catalyst: Glycerol-3-phosphate acyltransferase (GPAM)
3. LysoPA(a-13:0/0:0) + Isotridecanoyl-CoA => PA(a-13:0/i-13:0) + Coenzyme A; catalyst: 1-Acyl-sn-glycerol-3-phosphate acyltransferase epsilon (AGPAT5)
4. Cytidine triphosphate + PA(a-13:0/i-13:0) => Pyrophosphate + CDP-DG(a-13:0/i-13:0); catalyst: Phosphatidate cytidylyltransferase 2 (CDS2)
5. CDP-DG(a-13:0/i-13:0) + Glycerol 3-phosphate => PGP(a-13:0/i-13:0) + Cytidine monophosphate; catalyst: CDP-diacylglycerol--glycerol-3-phosphate 3-phosphatidyltransferase, mitochondrial (PGS1)

Proteins
Glycerol-3-phosphate dehydrogenase [NAD(+)], cytoplasmic (GPD1, P21695); 1-Acyl-sn-glycerol-3-phosphate acyltransferase epsilon (AGPAT5, Q9NUQ2); Phosphatidate cytidylyltransferase 2 (CDS2, O95674); CDP-diacylglycerol--glycerol-3-phosphate 3-phosphatidyltransferase, mitochondrial (PGS1, Q32NB8); Phosphatidylglycerophosphatase and protein-tyrosine phosphatase 1 (PTPMT1, Q8WUK0); Cardiolipin synthase (CRLS1, Q9UJA2); Glycerol-3-phosphate acyltransferase

Genes in the diagram
GPAM

Metabolites
Anteisotridecanoyl-CoA; CDP-DG(a-13:0/i-13:0); CDP-DG(i-19:0/i-24:0); Coenzyme A; Cytidine monophosphate; Cytidine triphosphate; Dihydroxyacetone phosphate; Glycerol 3-phosphate; Hydrogen Ion; Isotridecanoyl-CoA; LysoPA(a-13:0/0:0); NAD; NADH; PA(a-13:0/i-13:0); PG(16:0/16:0); PGP(a-13:0/i-13:0); Phosphate; Pyrophosphate; Water

References
PMID 16678169, PMID 21173190, PMID 22409430, PMID 16460752